# Glutathione metabolism - Haemophilus influenzae R2866 (nontypeable)
KEGG pathway hiz00480
Organism: Haemophilus influenzae R2866 (nontypeable) (Prokaryotes > Bacteria > other Gammaproteobacteria > Haemophilus)
Genes are placed on KEGG's reference pathway by orthology. The organism may not use every step.
Class: Metabolism > Metabolism of other amino acids

## Reactions
  5-Oxoproline => L-Glutamate. ATP + 5-Oxoproline + 2 H2O <=> ADP + Orthophosphate + L-Glutamate (R00251, EC 3.5.2.9). Catalysed by 5-oxoprolinase (ATP-hydrolysing) subunit A: ybgL (R2866_0728); 5-oxoprolinase (ATP-hydrolysing) subunit B: ybgJ (R2866_0726); 5-oxoprolinase (ATP-hydrolysing) subunit C: ybgK (R2866_0727).
  NADPH + Glutathione disulfide => NADP+ + Glutathione. 2 Glutathione + NADP+ <=> Glutathione disulfide + NADPH + H+ (R00115, EC 1.8.1.7). Catalysed by glutathione reductase (NADPH): gor (R2866_0426).
  Cys-Gly => Glycine + L-Cysteine. Cys-Gly + H2O <=> L-Cysteine + Glycine (R00899, EC 3.4.11.1, 3.4.11.2, 3.4.11.23, 3.4.13.-). Catalysed by leucyl aminopeptidase: pepA (R2866_0750); aminopeptidase N: pepN (R2866_1144); dipeptidase D: pepD (R2866_1799); PepB aminopeptidase: pepB (R2866_1507).
  RX + Glutathione => R-S-Glutathione. RX + Glutathione <=> Halide + R-S-Glutathione (R03522, EC 2.5.1.18). Catalysed by glutathione S-transferase: bphH (R2866_0486).
  R-S-Cysteinylglycine => S-Substituted L-cysteine + Glycine. R-S-Cysteinylglycine + H2O <=> S-Substituted L-cysteine + Glycine (R04951, EC 3.4.11.1, 3.4.11.2, 3.4.11.23, 3.4.13.-). Catalysed by leucyl aminopeptidase: pepA; aminopeptidase N: pepN; dipeptidase D: pepD; PepB aminopeptidase: pepB.
  Glutathione => Glutathione disulfide. 2 Glutathione + ROOH <=> Glutathione disulfide + H2O + ROH (R12578, EC 1.11.1.27). Catalysed by glutathione-dependent peroxiredoxin: pgdX (R2866_0012).
  NADP+ => NADPH. 6-Phospho-D-gluconate + NADP+ <=> D-Ribulose 5-phosphate + CO2 + NADPH + H+ (R01528, EC 1.1.1.44). Catalysed by 6-phosphogluconate dehydrogenase: gnd (R2866_0030).
  NADP+ => NADPH. beta-D-Glucose 6-phosphate + NADP+ <=> D-Glucono-1,5-lactone 6-phosphate + NADPH + H+ (R02736, EC 1.1.1.363, 1.1.1.49). Catalysed by glucose-6-phosphate 1-dehydrogenase: zwf (R2866_0026).
  L-Ornithine => Putrescine. L-Ornithine <=> Putrescine + CO2 (R00670, EC 4.1.1.17). Catalysed by ornithine decarboxylase: speF (R2866_1878).
